Biosynthesis of siderophore group nonribosomal peptides in Pasteurella multocida (strain HN06)
Subsystem of Path2Models BMID000000141732, a genome-scale metabolic model of Pasteurella multocida (strain HN06). It holds 1 reaction and 1 gene.
The model assigns no subsystems; reactions are grouped by the KEGG pathway of their KEGG reaction, so a group may be only a fragment of its pathway. Arrows are two-way because the pipeline did not curate directions.

- chorismate(2-) <-> isochorismate(2-) in the intracellular. chorismate hydroxymutase (EC 5.4.4.2, 5.4.99.6), encoded by PMCN06_1255.